Cardiolipin Biosynthesis CL(12:0/a-13:0/18:0/25:0) (SMP0191756)

Organism: Homo sapiens
Category: Metabolite Pathway / Metabolic

Description:
Cardiolipin (CL) is an important component of the inner mitochondrial membrane where it constitutes about 20% of the total lipid composition. It is essential for the optimal function of numerous enzymes that are involved in mitochondrial energy metabolism (Wikipedia). Cardiolipin biosynthesis occurs mainly in the mitochondria, but there also exists an alternative synthesis route for CDP-diacylglycerol that takes place in the endoplasmic reticulum. This second route may supplement this pathway. All membrane-localized enzymes are coloured dark green in the image. First, dihydroxyacetone phosphate (or glycerone phosphate) from glycolysis is used by the cytosolic enzyme glycerol-3-phosphate dehydrogenase [NAD(+)] to synthesize sn-glycerol 3-phosphate. Second, the mitochondrial outer membrane enzyme glycerol-3-phosphate acyltransferase esterifies an acyl-group to the sn-1 position of sn-glycerol 3-phosphate to form 1-acyl-sn-glycerol 3-phosphate (lysophosphatidic acid or LPA). Third, the enzyme 1-acyl-sn-glycerol-3-phosphate acyltransferase converts LPA into phosphatidic acid (PA or 1,2-diacyl-sn-glycerol 3-phosphate) by esterifying an acyl-group to the sn-2 position of the glycerol backbone. PA is then transferred to the inner mitochondrial membrane to continue cardiolipin synthesis. Fourth, magnesium-dependent phosphatidate cytidylyltransferase catalyzes the conversion of PA into CDP-diacylglycerol. Fifth, CDP-diacylglycerol--glycerol-3-phosphate 3-phosphatidyltransferase synthesizes phosphatidylglycerophosphate (PGP). Sixth, phosphatidylglycerophosphatase and protein-tyrosine phosphatase dephosphorylates PGP to form phosphatidylglycerol (PG). Last, cardiolipin synthase catalyzes the synthesis of cardiolipin by transferring a phosphatidyl group from a second CDP-diacylglycerol to PG. It requires a divalent metal cation cofactor.

Reactions among these elements:
1. Dihydroxyacetone phosphate + NADH => Glycerol 3-phosphate + NAD; enzyme: Glycerol-3-phosphate dehydrogenase [NAD(+)], cytoplasmic (GPD1)
2. Lauroyl-CoA + Glycerol 3-phosphate => Coenzyme A + LysoPA(12:0/0:0); enzyme: Glycerol-3-phosphate acyltransferase (GPAM), glycerol-3-phosphate acyltransferase

Proteins:
Glycerol-3-phosphate dehydrogenase [NAD(+)], cytoplasmic (GPD1, P21695); 1-Acyl-sn-glycerol-3-phosphate acyltransferase epsilon (AGPAT5, Q9NUQ2); Phosphatidate cytidylyltransferase 2 (CDS2, O95674); CDP-diacylglycerol--glycerol-3-phosphate 3-phosphatidyltransferase, mitochondrial (PGS1, Q32NB8); Phosphatidylglycerophosphatase and protein-tyrosine phosphatase 1 (PTPMT1, Q8WUK0); Cardiolipin synthase (CRLS1, Q9UJA2); Glycerol-3-phosphate acyltransferase

Genes in the diagram:
GPAM

Metabolites:
Anteisotridecanoyl-CoA; CDP-DG(18:0/25:0); Coenzyme A; Cytidine monophosphate; Cytidine triphosphate; Dihydroxyacetone phosphate; Glycerol 3-phosphate; Hydrogen Ion; Lauroyl-CoA; LysoPA(12:0/0:0); NAD; NADH; PG(16:0/16:0); Phosphate; Pyrophosphate; Water

References:
PMID 16678169, PMID 21173190, PMID 22409430, PMID 16460752, PMID 24549054, PMID 7772607, PMID 14702039, PMID 17974005